# Metabolic pathways - Psychroserpens sp. NJDZ02 (part 3 of 6)
KEGG pathway psyn01100
Organism: Psychroserpens sp. NJDZ02 (Prokaryotes > Bacteria > Bacteroidota > Psychroserpens)
Projected from a reference pathway through KEGG orthologs, so not all of it need apply to this organism.

[Reductive citrate cycle (Arnon-Buchanan cycle) (module M00173, partly present)]
9) 2-Oxoglutarate <=> Isocitrate. Reaction R00267 (E9099_00510), as in step 3 of module M00009.
10) Isocitrate <=> cis-Aconitate. Reaction R01900 (E9099_00755, E9099_00750), as in step 2 of module M00009.
11) cis-Aconitate <=> Citrate. Reaction R01325 (E9099_00755, E9099_00750), as in step 2 of module M00009.
12) Citrate <=> (3S)-Citryl-CoA. Reaction R01322. No gene is listed for this step.
13) (3S)-Citryl-CoA <=> Oxaloacetate + Acetyl-CoA. Reaction R00354. No gene is listed for this step.

[KDO2-lipid A biosynthesis, Raetz pathway, LpxL-LpxM type (module M00060, partly present)]
1) UDP-N-acetyl-alpha-D-glucosamine <=> UDP-3-O-(3-hydroxytetradecanoyl)-N-acetylglucosamine. (3R)-3-Hydroxytetradecanoyl-[acyl-carrier protein] + UDP-N-acetyl-alpha-D-glucosamine <=> Acyl-carrier protein + UDP-3-O-(3-hydroxytetradecanoyl)-N-acetylglucosamine (R04567, EC 2.3.1.129). Catalysed by UDP-N-acetylglucosamine acyltransferase: lpxA (E9099_15910).
2) UDP-3-O-(3-hydroxytetradecanoyl)-N-acetylglucosamine <=> UDP-3-O-(3-hydroxytetradecanoyl)-D-glucosamine. UDP-3-O-(3-hydroxytetradecanoyl)-N-acetylglucosamine + H2O <=> UDP-3-O-(3-hydroxytetradecanoyl)-D-glucosamine + Acetate (R04587, EC 3.5.1.108). Catalysed by UDP-3-O-[3-hydroxymyristoyl] N-acetylglucosamine deacetylase / 3-hydroxyacyl-[acyl-carrier-protein] dehydratase: E9099_15905.
3) UDP-3-O-(3-hydroxytetradecanoyl)-D-glucosamine <=> UDP-2,3-bis(3-hydroxytetradecanoyl)glucosamine. UDP-3-O-(3-hydroxytetradecanoyl)-D-glucosamine + (3R)-3-Hydroxytetradecanoyl-[acyl-carrier protein] <=> UDP-2,3-bis(3-hydroxytetradecanoyl)glucosamine + Acyl-carrier protein (R04550, EC 2.3.1.191). Catalysed by UDP-3-O-[3-hydroxymyristoyl] glucosamine N-acyltransferase: lpxD (E9099_15900), E9099_15920.
4) UDP-2,3-bis(3-hydroxytetradecanoyl)glucosamine <=> Lipid X. UDP-2,3-bis(3-hydroxytetradecanoyl)glucosamine + H2O <=> UMP + Lipid X (R04549, EC 3.6.1.54). Catalysed by UDP-2,3-diacylglucosamine hydrolase: E9099_07665.
5) UDP-2,3-bis(3-hydroxytetradecanoyl)glucosamine + Lipid X <=> Lipid A disaccharide. UDP-2,3-bis(3-hydroxytetradecanoyl)glucosamine + Lipid X <=> UDP + Lipid A disaccharide (R04606, EC 2.4.1.182). Catalysed by lipid-A-disaccharide synthase: E9099_04455.
6) Lipid A disaccharide <=> 2,3,2'3'-Tetrakis(3-hydroxytetradecanoyl)-D-glucosaminyl-1,6-beta-D-glucosamine 1,4'-bisphosphate. ATP + Lipid A disaccharide <=> ADP + 2,3,2'3'-Tetrakis(3-hydroxytetradecanoyl)-D-glucosaminyl-1,6-beta-D-glucosamine 1,4'-bisphosphate (R04657, EC 2.7.1.130). Catalysed by tetraacyldisaccharide 4'-kinase: lpxK (E9099_02980).
7) 2,3,2'3'-Tetrakis(3-hydroxytetradecanoyl)-D-glucosaminyl-1,6-beta-D-glucosamine 1,4'-bisphosphate <=> 3-Deoxy-D-manno-octulosonyl-lipid IV(A). 2,3,2'3'-Tetrakis(3-hydroxytetradecanoyl)-D-glucosaminyl-1,6-beta-D-glucosamine 1,4'-bisphosphate + CMP-3-deoxy-D-manno-octulosonate <=> 3-Deoxy-D-manno-octulosonyl-lipid IV(A) + CMP (R04658, EC 2.4.99.12). Catalysed by 3-deoxy-D-manno-octulosonic-acid transferase: E9099_09580.
8) 3-Deoxy-D-manno-octulosonyl-lipid IV(A) <=> KDO2-lipid IVA. 3-Deoxy-D-manno-octulosonyl-lipid IV(A) + CMP-3-deoxy-D-manno-octulosonate <=> KDO2-lipid IVA + CMP (R05074, EC 2.4.99.13). Catalysed by 3-deoxy-D-manno-octulosonic-acid transferase: E9099_09580.
9) KDO2-lipid IVA <=> Lauroyl-KDO2-lipid IV(A). Dodecanoyl-[acyl-carrier protein] + KDO2-lipid IVA <=> Lauroyl-KDO2-lipid IV(A) + Acyl-carrier protein (R05146, EC 2.3.1.241). Catalysed by Kdo2-lipid IVA lauroyltransferase/acyltransferase: E9099_13520.
10) Lauroyl-KDO2-lipid IV(A) <=> KDO2-lipid A. Reaction R05075. No gene is listed for this step.

[Pentose phosphate pathway (Pentose phosphate cycle) (module M00004, partly present)]
1) beta-D-Glucose 6-phosphate <=> D-Glucono-1,5-lactone 6-phosphate. Reaction R02736 or R10907. No gene is listed for this step.
2) D-Glucono-1,5-lactone 6-phosphate <=> 6-Phospho-D-gluconate. Reaction R02035. No gene is listed for this step.
3) 6-Phospho-D-gluconate <=> D-Ribulose 5-phosphate. 6-Phospho-D-gluconate + NADP+ <=> D-Ribulose 5-phosphate + CO2 + NADPH + H+ (R01528, EC 1.1.1.44). Catalysed by 6-phosphogluconate dehydrogenase: gndA (E9099_09515). Alternatively: 6-Phospho-D-gluconate + NAD+ <=> D-Ribulose 5-phosphate + CO2 + NADH + H+ (R10221, EC 1.1.1.343). Catalysed by 6-phosphogluconate dehydrogenase: gndA.
4) D-Ribulose 5-phosphate <=> D-Xylulose 5-phosphate. Reaction R01529 (E9099_04180), as in step 4 of module M00007.
5) From the product of step 3: D-Ribulose 5-phosphate <=> D-Ribose 5-phosphate. Reaction R01056 (rpiB), as in step 5 of module M00007.
6) D-Ribose 5-phosphate + D-Xylulose 5-phosphate <=> Sedoheptulose 7-phosphate + D-Glyceraldehyde 3-phosphate. Reaction R01641 (E9099_00660, E9099_00665), as in step 3 of module M00007.
7) Sedoheptulose 7-phosphate + D-Glyceraldehyde 3-phosphate <=> D-Erythrose 4-phosphate + D-Fructose 6-phosphate. Reaction R08575 (fsa), as in step 2 of module M00007.
8) D-Erythrose 4-phosphate + D-Xylulose 5-phosphate <=> D-Fructose 6-phosphate + D-Glyceraldehyde 3-phosphate. Reaction R01067 (E9099_00660, E9099_00665), as in step 1 of module M00007.
9) D-Fructose 6-phosphate <=> alpha-D-Glucose 6-phosphate. alpha-D-Glucose 6-phosphate <=> D-Fructose 6-phosphate (R13199, EC 5.3.1.9). Catalysed by glucose-6-phosphate isomerase: E9099_08405.
10) alpha-D-Glucose 6-phosphate <=> beta-D-Glucose 6-phosphate (R02739, EC 5.3.1.9). Catalysed by glucose-6-phosphate isomerase: E9099_08405.

[Glycolysis (Embden-Meyerhof pathway), glucose => pyruvate (module M00001, partly present)]
1) alpha-D-Glucose <=> alpha-D-Glucose 6-phosphate. Reaction R01786 or R02189 or R09085. No gene is listed for this step.
2) alpha-D-Glucose 6-phosphate <=> D-Fructose 6-phosphate. Reaction R13199 (E9099_08405), as in step 9 of module M00004.
3) D-Fructose 6-phosphate <=> D-Fructose 1,6-bisphosphate. ATP + D-Fructose 6-phosphate <=> ADP + D-Fructose 1,6-bisphosphate (R00756, EC 2.7.1.11). Catalysed by 6-phosphofructokinase 1: pfkA (E9099_17295).
4) D-Fructose 1,6-bisphosphate <=> Glycerone phosphate + D-Glyceraldehyde 3-phosphate. Reaction R01068 (fbaA), as in step 7 of module M00003.
5) Glycerone phosphate <=> D-Glyceraldehyde 3-phosphate. Reaction R01015 (E9099_11525), as in step 6 of module M00003.
6) D-Glyceraldehyde 3-phosphate <=> 3-Phospho-D-glyceroyl phosphate. Reaction R01061 (E9099_00050, gap), as in step 5 of module M00003.
7) 3-Phospho-D-glyceroyl phosphate <=> 3-Phospho-D-glycerate. Reaction R01512 (E9099_06985), as in step 4 of module M00003.
8) 3-Phospho-D-glycerate <=> 2-Phospho-D-glycerate. Reaction R01518 (E9099_18760, E9099_09730), as in step 3 of module M00003.
9) 2-Phospho-D-glycerate <=> Phosphoenolpyruvate. Reaction R00658 (E9099_11070), as in step 2 of module M00003.
10) Phosphoenolpyruvate <=> Pyruvate. ATP + Pyruvate <=> ADP + Phosphoenolpyruvate (R00200, EC 2.7.1.40). Catalysed by pyruvate kinase: pyk (E9099_07785).

[Lysine biosynthesis, succinyl-DAP pathway, aspartate => lysine (module M00016, partly present)]
1) L-Aspartate <=> 4-Phospho-L-aspartate. Reaction R00480 (E9099_05245, E9099_05980, thrA), as in step 1 of module M00527.
2) 4-Phospho-L-aspartate <=> L-Aspartate 4-semialdehyde. Reaction R02291 (E9099_07595), as in step 2 of module M00527.
3) L-Aspartate 4-semialdehyde <=> (2S,4S)-4-Hydroxy-2,3,4,5-tetrahydrodipicolinate. Reaction R10147 (E9099_18980), as in step 3 of module M00527.
4) (2S,4S)-4-Hydroxy-2,3,4,5-tetrahydrodipicolinate <=> 2,3,4,5-Tetrahydrodipicolinate. Reaction R04198 (dapB), as in step 4 of module M00527. Alternatively: Reaction R04199 (dapB), as in step 4 of module M00527.
5) 2,3,4,5-Tetrahydrodipicolinate <=> N-Succinyl-2-L-amino-6-oxoheptanedioate. Succinyl-CoA + 2,3,4,5-Tetrahydrodipicolinate + H2O <=> CoA + N-Succinyl-2-L-amino-6-oxoheptanedioate (R04365, EC 2.3.1.117). Catalysed by 2,3,4,5-tetrahydropyridine-2,6-dicarboxylate N-succinyltransferase: E9099_02155.
6) N-Succinyl-2-L-amino-6-oxoheptanedioate <=> N-Succinyl-LL-2,6-diaminoheptanedioate. N-Succinyl-LL-2,6-diaminoheptanedioate + 2-Oxoglutarate <=> N-Succinyl-2-L-amino-6-oxoheptanedioate + L-Glutamate (R04475, EC 2.6.1.17). Catalysed by acetylornithine/N-succinyldiaminopimelate aminotransferase: E9099_02100, E9099_07335.
7) N-Succinyl-LL-2,6-diaminoheptanedioate <=> LL-2,6-Diaminoheptanedioate. Reaction R02734. No gene is listed for this step.
8) LL-2,6-Diaminoheptanedioate <=> meso-2,6-Diaminoheptanedioate. Reaction R02735 (E9099_00040), as in step 6 of module M00527.
9) meso-2,6-Diaminoheptanedioate <=> L-Lysine. Reaction R00451 (lysA), as in step 7 of module M00527.

[Riboflavin biosynthesis, plants and bacteria, GTP => riboflavin/FMN/FAD (module M00125, partly present)]
1) GTP <=> 2,5-Diamino-6-(5-phospho-D-ribosylamino)pyrimidin-4(3H)-one. GTP + 4 H2O <=> Formate + 2,5-Diamino-6-(5-phospho-D-ribosylamino)pyrimidin-4(3H)-one + 2 Orthophosphate (R00425, EC 3.5.4.25). Catalysed by 3,4-dihydroxy 2-butanone 4-phosphate synthase / GTP cyclohydrolase II: ribB (E9099_18380).
2) 2,5-Diamino-6-(5-phospho-D-ribosylamino)pyrimidin-4(3H)-one <=> 5-Amino-6-(5'-phosphoribosylamino)uracil. 2,5-Diamino-6-(5-phospho-D-ribosylamino)pyrimidin-4(3H)-one + H2O <=> 5-Amino-6-(5'-phosphoribosylamino)uracil + Ammonia (R03459, EC 3.5.4.26). Catalysed by diaminohydroxyphosphoribosylaminopyrimidine deaminase / 5-amino-6-(5-phosphoribosylamino)uracil reductase: ribD (E9099_19030).
3) 5-Amino-6-(5'-phosphoribosylamino)uracil <=> 5-Amino-6-(5'-phospho-D-ribitylamino)uracil. 5-Amino-6-(5'-phospho-D-ribitylamino)uracil + NADP+ <=> 5-Amino-6-(5'-phosphoribosylamino)uracil + NADPH + H+ (R03458, EC 1.1.1.193). Catalysed by diaminohydroxyphosphoribosylaminopyrimidine deaminase / 5-amino-6-(5-phosphoribosylamino)uracil reductase: ribD.
4) 5-Amino-6-(5'-phospho-D-ribitylamino)uracil <=> 5-Amino-6-(1-D-ribitylamino)uracil. Reaction R07280. No gene is listed for this step.
5) New starting compound: D-Ribulose 5-phosphate <=> L-3,4-Dihydroxybutan-2-one 4-phosphate. D-Ribulose 5-phosphate <=> L-3,4-Dihydroxybutan-2-one 4-phosphate + Formate (R07281, EC 4.1.99.12). Catalysed by 3,4-dihydroxy 2-butanone 4-phosphate synthase: ribB (E9099_10040); 3,4-dihydroxy 2-butanone 4-phosphate synthase / GTP cyclohydrolase II: ribB.
6) 5-Amino-6-(1-D-ribitylamino)uracil + L-3,4-Dihydroxybutan-2-one 4-phosphate <=> 6,7-Dimethyl-8-(D-ribityl)lumazine. 5-Amino-6-(1-D-ribitylamino)uracil + L-3,4-Dihydroxybutan-2-one 4-phosphate <=> 6,7-Dimethyl-8-(D-ribityl)lumazine + 2 H2O + Orthophosphate (R04457, EC 2.5.1.78). Catalysed by 6,7-dimethyl-8-ribityllumazine synthase: E9099_12000.
7) 6,7-Dimethyl-8-(D-ribityl)lumazine <=> Riboflavin. 2 6,7-Dimethyl-8-(D-ribityl)lumazine <=> Riboflavin + 5-Amino-6-(1-D-ribitylamino)uracil (R00066, EC 2.5.1.9). Catalysed by riboflavin synthase: E9099_07415.
8) Riboflavin <=> FMN. ATP + Riboflavin <=> ADP + FMN (R00549, EC 2.7.1.26). Catalysed by riboflavin kinase / FMN adenylyltransferase: E9099_05170.
9) FMN <=> FAD. ATP + FMN <=> Diphosphate + FAD (R00161, EC 2.7.7.2). Catalysed by riboflavin kinase / FMN adenylyltransferase: E9099_05170.

[Menaquinone biosynthesis, chorismate (+ polyprenyl-PP) => menaquinol (module M00116, partly present)]
1) Chorismate <=> Isochorismate (R01717, EC 5.4.4.2). Catalysed by isochorismate synthase: E9099_15065.
2) Isochorismate <=> 2-Succinyl-5-enolpyruvyl-6-hydroxy-3-cyclohexene-1-carboxylate. Isochorismate + 2-Oxoglutarate <=> 2-Succinyl-5-enolpyruvyl-6-hydroxy-3-cyclohexene-1-carboxylate + CO2 (R08165, EC 2.2.1.9). Catalysed by 2-succinyl-5-enolpyruvyl-6-hydroxy-3-cyclohexene-1-carboxylate synthase: E9099_15070.
3) 2-Succinyl-5-enolpyruvyl-6-hydroxy-3-cyclohexene-1-carboxylate <=> (1R,6R)-6-Hydroxy-2-succinylcyclohexa-2,4-diene-1-carboxylate. Reaction R08166. No gene is listed for this step.
4) (1R,6R)-6-Hydroxy-2-succinylcyclohexa-2,4-diene-1-carboxylate <=> 2-Succinylbenzoate. Reaction R04031. No gene is listed for this step.
5) 2-Succinylbenzoate <=> 2-Succinylbenzoyl-CoA. ATP + 2-Succinylbenzoate + CoA <=> AMP + Diphosphate + 2-Succinylbenzoyl-CoA (R04030, EC 6.2.1.26). Catalysed by o-succinylbenzoate---CoA ligase: E9099_15125.
6) 2-Succinylbenzoyl-CoA <=> 1,4-Dihydroxy-2-naphthoyl-CoA. 2-Succinylbenzoyl-CoA <=> 1,4-Dihydroxy-2-naphthoyl-CoA + H2O (R07263, EC 4.1.3.36). Catalysed by naphthoate synthase: E9099_15095.
7) 1,4-Dihydroxy-2-naphthoyl-CoA <=> 1,4-Dihydroxy-2-naphthoate. 1,4-Dihydroxy-2-naphthoyl-CoA + H2O <=> 1,4-Dihydroxy-2-naphthoate + CoA (R07262, EC 3.1.2.28). Catalysed by 1,4-dihydroxy-2-naphthoyl-CoA hydrolase: E9099_15060.
8) 1,4-Dihydroxy-2-naphthoate + all-trans-Polyprenyl diphosphate <=> Demethylmenaquinol. all-trans-Polyprenyl diphosphate + 1,4-Dihydroxy-2-naphthoate <=> Demethylmenaquinol + Diphosphate + CO2 (R10757, EC 2.5.1.74). Catalysed by 1,4-dihydroxy-2-naphthoate polyprenyltransferase: menA (E9099_15100).
9) Demethylmenaquinol <=> Menaquinol. Demethylmenaquinol + S-Adenosyl-L-methionine <=> Menaquinol + S-Adenosyl-L-homocysteine (R09736, EC 2.1.1.163). Catalysed by demethylmenaquinone methyltransferase / 2-methoxy-6-polyprenyl-1,4-benzoquinol methylase: ubiE (E9099_04060).

[Methionine biosynthesis, aspartate => homoserine => methionine (module M00017, partly present)]
1) L-Aspartate <=> 4-Phospho-L-aspartate. Reaction R00480 (E9099_05245, E9099_05980, thrA), as in step 1 of module M00527.
2) 4-Phospho-L-aspartate <=> L-Aspartate 4-semialdehyde. Reaction R02291 (E9099_07595), as in step 2 of module M00527.
3) L-Aspartate 4-semialdehyde <=> L-Homoserine. Reaction R01773 (thrA), as in step 3 of module M00018. Alternatively: Reaction R01775 (thrA), as in step 3 of module M00018.
4) L-Homoserine <=> O-Succinyl-L-homoserine. Reaction R01777. No gene is listed for this step.
5) O-Succinyl-L-homoserine <=> L-Cystathionine. Reaction R03260. No gene is listed for this step.
6) From the product of step 3: L-Homoserine <=> O-Phospho-L-homoserine. Reaction R01771 (E9099_17670), as in step 4 of module M00018.
7) O-Phospho-L-homoserine <=> L-Cystathionine. Reaction R13363. No gene is listed for this step.
8) L-Cystathionine <=> L-Homocysteine. L-Cystathionine + H2O <=> L-Homocysteine + Ammonia + Pyruvate (R01286, EC 4.4.1.13). Catalysed by cysteine-S-conjugate beta-lyase: E9099_12965.
9) L-Homocysteine <=> L-Methionine. 5-Methyltetrahydrofolate + L-Homocysteine <=> Tetrahydrofolate + L-Methionine (R00946, EC 2.1.1.13). Catalysed by 5-methyltetrahydrofolate--homocysteine methyltransferase: metH (E9099_03980), E9099_03985.

[Siroheme biosynthesis, glutamyl-tRNA => siroheme (module M00846, partly present)]
1) L-Glutamyl-tRNA(Glu) <=> (S)-4-Amino-5-oxopentanoate. Reaction R04109 (hemA), as in step 2 of module M00121.
2) (S)-4-Amino-5-oxopentanoate <=> 5-Aminolevulinate. Reaction R02272 (hemL), as in step 3 of module M00121.
3) 5-Aminolevulinate <=> Porphobilinogen. Reaction R00036 (hemB), as in step 4 of module M00121.
4) Porphobilinogen <=> Hydroxymethylbilane. Reaction R00084 (hemC), as in step 5 of module M00121.
5) Hydroxymethylbilane <=> Uroporphyrinogen III. Reaction R03165 (E9099_08580), as in step 6 of module M00121.
6) Uroporphyrinogen III <=> Precorrin 2. 2 S-Adenosyl-L-methionine + Uroporphyrinogen III <=> 2 S-Adenosyl-L-homocysteine + Precorrin 2 (R03194, EC 2.1.1.107). Catalysed by uroporphyrin-III C-methyltransferase: cobA (E9099_03940).
7) Precorrin 2 <=> Sirohydrochlorin. Precorrin 2 + NAD+ <=> Sirohydrochlorin + NADH + H+ (R03947, EC 1.3.1.76). Catalysed by precorrin-2 dehydrogenase: E9099_03935.
8) Sirohydrochlorin <=> Siroheme. Reaction R02864. No gene is listed for this step.

[Thiamine biosynthesis, prokaryotes, AIR (+ DXP/tyrosine) => TMP/TPP (module M00127, partly present)]
1) Sulfur-carrier protein <=> Adenylyl-[sulfur-carrier protein]. Reaction R07459. No gene is listed for this step.
2) Adenylyl-[sulfur-carrier protein] <=> Thiocarboxy-[sulfur-carrier protein]. Reaction R07461. No gene is listed for this step.
3) New starting compound: L-Tyrosine <=> Iminoglycine. L-Tyrosine + S-Adenosyl-L-methionine + Reduced acceptor <=> Iminoglycine + 4-Cresol + 5'-Deoxyadenosine + L-Methionine + Acceptor (R10246, EC 4.1.99.19). Catalysed by 2-iminoacetate synthase: thiH (E9099_16605).
4) 1-Deoxy-D-xylulose 5-phosphate + Iminoglycine + Thiocarboxy-[sulfur-carrier protein] <=> 2-[(2R,5Z)-2-Carboxy-4-methylthiazol-5(2H)-ylidene]ethyl phosphate. 1-Deoxy-D-xylulose 5-phosphate + Iminoglycine + Thiocarboxy-[sulfur-carrier protein] <=> 2-[(2R,5Z)-2-Carboxy-4-methylthiazol-5(2H)-ylidene]ethyl phosphate + Sulfur-carrier protein + 2 H2O (R10247, EC 2.8.1.10). Catalysed by thiazole synthase: E9099_16610.
5) 2-[(2R,5Z)-2-Carboxy-4-methylthiazol-5(2H)-ylidene]ethyl phosphate <=> 2-(2-Carboxy-4-methylthiazol-5-yl)ethyl phosphate. Reaction R09977. No gene is listed for this step.
6) New starting compound: Aminoimidazole ribotide <=> 4-Amino-2-methyl-5-(phosphooxymethyl)pyrimidine. Aminoimidazole ribotide + S-Adenosyl-L-methionine <=> 4-Amino-2-methyl-5-(phosphooxymethyl)pyrimidine + 5'-Deoxyadenosine + L-Methionine + Formate + CO (R03472, EC 4.1.99.17). Catalysed by phosphomethylpyrimidine synthase: thiC (E9099_16630).
7) 4-Amino-2-methyl-5-(phosphooxymethyl)pyrimidine <=> 4-Amino-5-hydroxymethyl-2-methylpyrimidine diphosphate. ATP + 4-Amino-2-methyl-5-(phosphooxymethyl)pyrimidine <=> ADP + 4-Amino-5-hydroxymethyl-2-methylpyrimidine diphosphate (R04509, EC 2.7.4.7). Catalysed by hydroxymethylpyrimidine/phosphomethylpyrimidine kinase: E9099_16620.
8) 4-Amino-5-hydroxymethyl-2-methylpyrimidine diphosphate + 2-(2-Carboxy-4-methylthiazol-5-yl)ethyl phosphate <=> Thiamin monophosphate. 4-Amino-5-hydroxymethyl-2-methylpyrimidine diphosphate + 2-(2-Carboxy-4-methylthiazol-5-yl)ethyl phosphate <=> Thiamin monophosphate + Diphosphate + CO2 (R10712, EC 2.5.1.3). Catalysed by thiamine-phosphate pyrophosphorylase: E9099_16540, thiE (E9099_16615), E9099_16625.
9) Thiamin monophosphate <=> Thiamin diphosphate. ATP + Thiamin monophosphate <=> ADP + Thiamin diphosphate (R00617, EC 2.7.4.16). Catalysed by thiamine-monophosphate kinase: thiL (E9099_06015).

[De novo pyrimidine biosynthesis, glutamine (+ PRPP) => UMP (module M00051, partly present)]
1) L-Glutamine <=> Carbamoyl phosphate. 2 ATP + L-Glutamine + HCO3- + H2O <=> 2 ADP + Orthophosphate + L-Glutamate + Carbamoyl phosphate (R00575, EC 6.3.5.5). Catalysed by carbamoyl-phosphate synthase large subunit: carB (E9099_12715); carbamoyl-phosphate synthase small subunit: carA (E9099_11065).
2) Carbamoyl phosphate <=> N-Carbamoyl-L-aspartate. Carbamoyl phosphate + L-Aspartate <=> Orthophosphate + N-Carbamoyl-L-aspartate (R01397, EC 2.1.3.2). Catalysed by aspartate carbamoyltransferase catalytic subunit: E9099_18015.
3) N-Carbamoyl-L-aspartate <=> (S)-Dihydroorotate. (S)-Dihydroorotate + H2O <=> N-Carbamoyl-L-aspartate (R01993, EC 3.5.2.3). Catalysed by dihydroorotase: E9099_08595, E9099_17860.
4) (S)-Dihydroorotate <=> Orotate. (S)-Dihydroorotate + Quinone <=> Orotate + Hydroquinone (R01868, EC 1.3.5.2). Catalysed by dihydroorotate dehydrogenase: E9099_01060.
5) Orotate + 5-Phospho-alpha-D-ribose 1-diphosphate <=> Orotidine 5'-phosphate. Orotidine 5'-phosphate + Diphosphate <=> Orotate + 5-Phospho-alpha-D-ribose 1-diphosphate (R01870, EC 2.4.2.10). Catalysed by orotate phosphoribosyltransferase: E9099_10185.
6) Orotidine 5'-phosphate <=> UMP. Orotidine 5'-phosphate <=> UMP + CO2 (R00965, EC 4.1.1.23). Catalysed by orotidine-5'-phosphate decarboxylase: pyrF (E9099_11640).

[Pimeloyl-ACP biosynthesis, BioC-BioH pathway, malonyl-ACP => pimeloyl-ACP (module M00572, partly present)]
1) Malonyl-[acyl-carrier protein] <=> Malonyl-[acp] methyl ester. Reaction R09543. No gene is listed for this step.
2) Malonyl-[acp] methyl ester <=> 3-Ketoglutaryl-[acp] methyl ester. Malonyl-[acp] methyl ester + Malonyl-[acyl-carrier protein] <=> 3-Ketoglutaryl-[acp] methyl ester + CO2 + Acyl-carrier protein (R10115, EC 2.3.1.179). Catalysed by 3-oxoacyl-[acyl-carrier-protein] synthase II: fabF.
3) 3-Ketoglutaryl-[acp] methyl ester <=> 3-Hydroxyglutaryl-[acp] methyl ester. 3-Ketoglutaryl-[acp] methyl ester + NADPH + H+ <=> 3-Hydroxyglutaryl-[acp] methyl ester + NADP+ (R10116, EC 1.1.1.100). Catalysed by 3-oxoacyl-[acyl-carrier protein] reductase: E9099_00145, E9099_03035, E9099_03690, E9099_04415, fabG.
4) 3-Hydroxyglutaryl-[acp] methyl ester <=> Enoylglutaryl-[acp] methyl ester. Reaction R10117. No gene is listed for this step.
5) Enoylglutaryl-[acp] methyl ester <=> Glutaryl-[acp] methyl ester. Enoylglutaryl-[acp] methyl ester + NADPH + H+ <=> Glutaryl-[acp] methyl ester + NADP+ (R10118, EC 1.3.1.10). Catalysed by enoyl-[acyl-carrier protein] reductase I: E9099_18950.
6) Glutaryl-[acp] methyl ester <=> 3-Ketopimeloyl-[acp] methyl ester. Glutaryl-[acp] methyl ester + Malonyl-[acyl-carrier protein] <=> 3-Ketopimeloyl-[acp] methyl ester + CO2 + Acyl-carrier protein (R10119, EC 2.3.1.179). Catalysed by 3-oxoacyl-[acyl-carrier-protein] synthase II: fabF.
7) 3-Ketopimeloyl-[acp] methyl ester <=> 3-Hydroxypimeloyl-[acp] methyl ester. 3-Ketopimeloyl-[acp] methyl ester + NADPH + H+ <=> 3-Hydroxypimeloyl-[acp] methyl ester + NADP+ (R10120, EC 1.1.1.100). Catalysed by 3-oxoacyl-[acyl-carrier protein] reductase: E9099_00145, E9099_03035, E9099_03690, E9099_04415, fabG.
8) 3-Hydroxypimeloyl-[acp] methyl ester <=> Enoylpimeloyl-[acp] methyl ester. Reaction R10121. No gene is listed for this step.
9) Enoylpimeloyl-[acp] methyl ester <=> Pimeloyl-[acyl-carrier protein] methyl ester. Enoylpimeloyl-[acp] methyl ester + NADPH + H+ <=> Pimeloyl-[acyl-carrier protein] methyl ester + NADP+ (R10122, EC 1.3.1.10). Catalysed by enoyl-[acyl-carrier protein] reductase I: E9099_18950.
10) Pimeloyl-[acyl-carrier protein] methyl ester <=> Pimeloyl-[acyl-carrier protein]. Reaction R09725. No gene is listed for this step.

[Arginine biosynthesis, glutamate => acetylcitrulline => arginine (module M00845, partly present)]
1) L-Glutamate <=> N-Acetyl-L-glutamate. Reaction R00259. No gene is listed for this step.
2) N-Acetyl-L-glutamate <=> N-Acetyl-L-glutamate 5-phosphate. ATP + N-Acetyl-L-glutamate <=> ADP + N-Acetyl-L-glutamate 5-phosphate (R02649, EC 2.7.2.8). Catalysed by acetylglutamate kinase: argB (E9099_07345).
3) N-Acetyl-L-glutamate 5-phosphate <=> N-Acetyl-L-glutamate 5-semialdehyde. N-Acetyl-L-glutamate 5-semialdehyde + Orthophosphate + NADP+ <=> N-Acetyl-L-glutamate 5-phosphate + NADPH + H+ (R03443, EC 1.2.1.38). Catalysed by N-acetyl-gamma-glutamyl-phosphate reductase: E9099_07325.
4) N-Acetyl-L-glutamate 5-semialdehyde <=> N-Acetylornithine. N-Acetylornithine + 2-Oxoglutarate <=> N-Acetyl-L-glutamate 5-semialdehyde + L-Glutamate (R02283, EC 2.6.1.11). Catalysed by acetylornithine/N-succinyldiaminopimelate aminotransferase: E9099_02100, E9099_07335.
5) N-Acetylornithine + Carbamoyl phosphate <=> N-Acetyl-L-citrulline. Reaction R07245. No gene is listed for this step.
6) N-Acetyl-L-citrulline <=> L-Citrulline. N-Acetyl-L-citrulline + H2O <=> Acetate + L-Citrulline (R09107, EC 3.5.1.16). Catalysed by acetylornithine deacetylase: E9099_07350.
7) L-Citrulline + L-Aspartate <=> N-(L-Arginino)succinate. ATP + L-Citrulline + L-Aspartate <=> AMP + Diphosphate + N-(L-Arginino)succinate (R01954, EC 6.3.4.5). Catalysed by argininosuccinate synthase: E9099_07320.
8) N-(L-Arginino)succinate <=> L-Arginine + Fumarate. N-(L-Arginino)succinate <=> Fumarate + L-Arginine (R01086, EC 4.3.2.1). Catalysed by argininosuccinate lyase: argH (E9099_07355).

[PreQ1 biosynthesis, GTP => 7-Aminomethyl-7-deazaguanine (module M00988, partly present)]
1) GTP <=> Formamidopyrimidine nucleoside triphosphate. Reaction R00428 (folE), as in step 1 of module M00126.
2) Formamidopyrimidine nucleoside triphosphate <=> 2,5-Diaminopyrimidine nucleoside triphosphate. Reaction R05046 (folE), as in step 2 of module M00126.
3) 2,5-Diaminopyrimidine nucleoside triphosphate <=> 2,5-Diamino-6-(5'-triphosphoryl-3',4'-trihydroxy-2'-oxopentyl)-amino-4-oxopyrimidine. Reaction R05048 (folE), as in step 3 of module M00126.
4) 2,5-Diamino-6-(5'-triphosphoryl-3',4'-trihydroxy-2'-oxopentyl)-amino-4-oxopyrimidine <=> 7,8-Dihydroneopterin 3'-triphosphate. Reaction R04639 (folE), as in step 4 of module M00126.
5) 7,8-Dihydroneopterin 3'-triphosphate <=> 6-Carboxy-5,6,7,8-tetrahydropterin. 7,8-Dihydroneopterin 3'-triphosphate + H2O <=> 6-Carboxy-5,6,7,8-tetrahydropterin + Acetaldehyde + Triphosphate (R09959, EC 4.1.2.50). Catalysed by 6-pyruvoyltetrahydropterin/6-carboxytetrahydropterin synthase: E9099_02430, E9099_07670.
6) 6-Carboxy-5,6,7,8-tetrahydropterin <=> 7-Carboxy-7-carbaguanine. 6-Carboxy-5,6,7,8-tetrahydropterin <=> 7-Carboxy-7-carbaguanine + Ammonia (R10002, EC 4.3.99.3). Catalysed by 7-carboxy-7-deazaguanine synthase: E9099_11240.
7) 7-Carboxy-7-carbaguanine <=> 7-Cyano-7-carbaguanine. Reaction R09978. No gene is listed for this step.
8) 7-Cyano-7-carbaguanine <=> 7-Aminomethyl-7-carbaguanine. Reaction R07605. No gene is listed for this step.

[Methylcitrate cycle (module M00982, partly present)]
1) Oxaloacetate + Propanoyl-CoA <=> 2-Methylcitrate. Reaction R00931. No gene is listed for this step.
2) 2-Methylcitrate <=> 2-Methyl-trans-aconitate. Reaction R11263. No gene is listed for this step.
3) 2-Methyl-trans-aconitate <=> (Z)-But-2-ene-1,2,3-tricarboxylate. Reaction R11264. No gene is listed for this step.
4) (Z)-But-2-ene-1,2,3-tricarboxylate <=> (2S,3R)-3-Hydroxybutane-1,2,3-tricarboxylate. (2S,3R)-3-Hydroxybutane-1,2,3-tricarboxylate <=> (Z)-But-2-ene-1,2,3-tricarboxylate + H2O (R04425, EC 4.2.1.99). Catalysed by aconitate hydratase 2 / 2-methylisocitrate dehydratase: E9099_00755; aconitate hydratase A / 2-methylisocitrate dehydratase: E9099_00750.
5) (2S,3R)-3-Hydroxybutane-1,2,3-tricarboxylate <=> Succinate. (2S,3R)-3-Hydroxybutane-1,2,3-tricarboxylate <=> Pyruvate + Succinate (R00409, EC 4.1.3.30). Catalysed by isocitrate/methylisocitrate lyase: E9099_01425.
6) Succinate <=> Fumarate. Reaction R02164 (E9099_05735, E9099_05730, E9099_05740), as in step 8 of module M00009.
7) Fumarate <=> (S)-Malate. Reaction R01082 (fumC), as in step 9 of module M00009.
8) (S)-Malate <=> Oxaloacetate. Reaction R00342 (mdh), as in step 10 of module M00009. Alternatively: Reaction R00361 (mqo), as in step 10 of module M00009.

[Shikimate pathway, phosphoenolpyruvate + erythrose-4P => chorismate (module M00022, partly present)]
1) Phosphoenolpyruvate + D-Erythrose 4-phosphate <=> 2-Dehydro-3-deoxy-D-arabino-heptonate 7-phosphate. Reaction R01826. No gene is listed for this step.
2) 2-Dehydro-3-deoxy-D-arabino-heptonate 7-phosphate <=> 3-Dehydroquinate. 2-Dehydro-3-deoxy-D-arabino-heptonate 7-phosphate <=> 3-Dehydroquinate + Orthophosphate (R03083, EC 4.2.3.4). Catalysed by 3-dehydroquinate synthase: aroB (E9099_15860).
3) 3-Dehydroquinate <=> 3-Dehydroshikimate. 3-Dehydroquinate <=> 3-Dehydroshikimate + H2O (R03084, EC 4.2.1.10). Catalysed by 3-dehydroquinate dehydratase II: aroQ (E9099_14930).
4) 3-Dehydroshikimate <=> Shikimate. Reaction R02413. No gene is listed for this step.
5) Shikimate <=> Shikimate 3-phosphate. ATP + Shikimate <=> ADP + Shikimate 3-phosphate (R02412, EC 2.7.1.71). Catalysed by shikimate kinase: E9099_00690.
6) Shikimate 3-phosphate <=> 5-O-(1-Carboxyvinyl)-3-phosphoshikimate. Phosphoenolpyruvate + Shikimate 3-phosphate <=> Orthophosphate + 5-O-(1-Carboxyvinyl)-3-phosphoshikimate (R03460, EC 2.5.1.19). Catalysed by 3-phosphoshikimate 1-carboxyvinyltransferase: E9099_03850.
7) 5-O-(1-Carboxyvinyl)-3-phosphoshikimate <=> Chorismate. 5-O-(1-Carboxyvinyl)-3-phosphoshikimate <=> Chorismate + Orthophosphate (R01714, EC 4.2.3.5). Catalysed by chorismate synthase: aroC (E9099_17190).

[Formaldehyde assimilation, serine pathway (module M00346, partly present)]
1) Glycine <=> L-Serine. 5,10-Methylenetetrahydrofolate + Glycine + H2O <=> Tetrahydrofolate + L-Serine (R00945, EC 2.1.2.1). Catalysed by glycine hydroxymethyltransferase: E9099_18690.
2) L-Serine <=> Hydroxypyruvate. L-Serine + Glyoxylate <=> Hydroxypyruvate + Glycine (R00588, EC 2.6.1.45). Catalysed by alanine-glyoxylate transaminase / serine-glyoxylate transaminase / serine-pyruvate transaminase: E9099_01435.
3) Hydroxypyruvate <=> D-Glycerate. Reaction R01388. No gene is listed for this step.
4) D-Glycerate <=> 2-Phospho-D-glycerate. Reaction R08572. No gene is listed for this step.
5) 2-Phospho-D-glycerate <=> Phosphoenolpyruvate. Reaction R00658 (E9099_11070), as in step 2 of module M00003.
6) Phosphoenolpyruvate <=> Oxaloacetate. Reaction R00345 (E9099_04015), as in step 3 of module M00173.
7) Oxaloacetate <=> (S)-Malate. Reaction R00342 (mdh), as in step 10 of module M00009.
8) (S)-Malate <=> L-Malyl-CoA. Reaction R01256. No gene is listed for this step.
9) L-Malyl-CoA <=> Glyoxylate. Reaction R00473. No gene is listed for this step.
10) Glyoxylate <=> Glycine. Reaction R00588 (E9099_01435), as in step 2 of module M00346.

[C5 isoprenoid biosynthesis, mevalonate pathway (module M00095, partly present)]
1) Acetyl-CoA <=> Acetoacetyl-CoA. 2 Acetyl-CoA <=> CoA + Acetoacetyl-CoA (R00238, EC 2.3.1.16, 2.3.1.9). Catalysed by acetyl-CoA C-acetyltransferase: E9099_17620; acetyl-CoA acyltransferase: E9099_12495.
2) Acetoacetyl-CoA + Acetyl-CoA <=> (S)-3-Hydroxy-3-methylglutaryl-CoA. Reaction R01978. No gene is listed for this step.
3) (S)-3-Hydroxy-3-methylglutaryl-CoA <=> (R)-Mevalonate. (R)-Mevalonate + CoA + 2 NADP+ <=> (S)-3-Hydroxy-3-methylglutaryl-CoA + 2 NADPH + 2 H+ (R02082, EC 1.1.1.34). Catalysed by hydroxymethylglutaryl-CoA reductase (NADPH): E9099_04160.
4) (R)-Mevalonate <=> (R)-5-Phosphomevalonate. ATP + (R)-Mevalonate <=> ADP + (R)-5-Phosphomevalonate (R02245, EC 2.7.1.36). Catalysed by mevalonate kinase: E9099_03710.
5) (R)-5-Phosphomevalonate <=> (R)-5-Diphosphomevalonate. Reaction R03245. No gene is listed for this step.
6) (R)-5-Diphosphomevalonate <=> Isopentenyl diphosphate. ATP + (R)-5-Diphosphomevalonate <=> ADP + Orthophosphate + Isopentenyl diphosphate + CO2 (R01121, EC 4.1.1.33). Catalysed by diphosphomevalonate decarboxylase: E9099_03715.
7) Isopentenyl diphosphate <=> Dimethylallyl diphosphate (R01123, EC 5.3.3.2). Catalysed by isopentenyl-diphosphate Delta-isomerase: E9099_02435, E9099_14755.

[Pyrimidine deoxyribonucleotide biosynthesis, UDP => dTTP (module M00938, partly present)]
1) UDP <=> dUDP. Reaction R02018 (E9099_05085, E9099_13290, E9099_05090), as in step 7 of module M00053.
2) dUDP <=> dUTP. Reaction R02331 (E9099_11965), as in step 8 of module M00053.
3) dUTP <=> dUMP. dUTP + H2O <=> dUMP + Diphosphate (R02100, EC 3.6.1.23). Catalysed by dUTP diphosphatase: E9099_06655.
4) dUMP <=> dTMP. dUMP + 5,10-Methylenetetrahydrofolate <=> Dihydrofolate + dTMP (R02101, EC 2.1.1.45). Catalysed by thymidylate synthase: E9099_03640.
5) dTMP <=> dTDP. Reaction R02094. No gene is listed for this step.
6) dTDP <=> dTTP. ATP + dTDP <=> ADP + dTTP (R02093, EC 2.7.4.6). Catalysed by nucleoside-diphosphate kinase: E9099_11965.

[Tyrosine degradation, tyrosine => homogentisate (module M00044, partly present)]
1) L-Tyrosine <=> 3-(4-Hydroxyphenyl)pyruvate. L-Tyrosine + 2-Oxoglutarate <=> 3-(4-Hydroxyphenyl)pyruvate + L-Glutamate (R00734, EC 2.6.1.1, 2.6.1.9). Catalysed by aspartate aminotransferase: E9099_02925, E9099_04035; histidinol-phosphate aminotransferase: hisC.
2) 3-(4-Hydroxyphenyl)pyruvate <=> Homogentisate. 3-(4-Hydroxyphenyl)pyruvate + Oxygen <=> Homogentisate + CO2 (R02521, EC 1.13.11.27). Catalysed by 4-hydroxyphenylpyruvate dioxygenase: hppD (E9099_08385).
3) Homogentisate <=> 4-Maleylacetoacetate. Homogentisate + Oxygen <=> 4-Maleylacetoacetate (R02519, EC 1.13.11.5). Catalysed by homogentisate 1,2-dioxygenase: E9099_08380.
4) 4-Maleylacetoacetate <=> 4-Fumarylacetoacetate. Reaction R03181. No gene is listed for this step.
5) 4-Fumarylacetoacetate <=> Acetoacetate + Fumarate. Acetoacetate + Fumarate <=> 4-Fumarylacetoacetate + H2O (R01364, EC 3.7.1.2). Catalysed by fumarylacetoacetase: fahA (E9099_18695).

[Pantothenate biosynthesis, valine/L-aspartate => pantothenate (module M00119, partly present)]
1) L-Valine <=> 3-Methyl-2-oxobutanoic acid. Reaction R01214 (E9099_00335, E9099_11745), as in step 5 of module M00019.
2) 3-Methyl-2-oxobutanoic acid <=> 2-Dehydropantoate. 5,10-Methylenetetrahydrofolate + 3-Methyl-2-oxobutanoic acid + H2O <=> Tetrahydrofolate + 2-Dehydropantoate (R01226, EC 2.1.2.11). Catalysed by 3-methyl-2-oxobutanoate hydroxymethyltransferase: panB (E9099_18060).
3) 2-Dehydropantoate <=> (R)-Pantoate. Reaction R02472. No gene is listed for this step.
4) New starting compound: L-Aspartate <=> beta-Alanine. L-Aspartate <=> beta-Alanine + CO2 (R00489, EC 4.1.1.11). Catalysed by aspartate 1-decarboxylase: E9099_08305.
5) (R)-Pantoate + beta-Alanine <=> Pantothenate. ATP + (R)-Pantoate + beta-Alanine <=> AMP + Diphosphate + Pantothenate (R02473, EC 6.3.2.1). Catalysed by pantoate--beta-alanine ligase: E9099_08300.
